SRR9220014.asm1 (Gibbons-Lab/2021_microbiome_course_data): Phosphonate and phosphinate metabolism
Organism: an organism or community that the file does not name
3 reactions and 1 gene.
The model file names no subsystems; reactions are grouped by the subsystem or pathway that their identifiers have in BiGG, VMH, KEGG or MetaCyc, so a group may be only a fragment of its pathway.

1. 2 aminoethylphosphonate pyruvate transaminase
   2-Aminoethylphosphonate + Pyruvate ⇌ L-Alanine + Phosphonoacetaldehyde + H+  (cytosol)

2. Phosphonoaldehyde dehydrogenase   NADH
   NADH + O2 + Phosphonoacetaldehyde ⇌ H2O + NAD+ + Phosphonoacetate  (cytosol)

3. Phosphonoacetate hydrolase
   H2O + Phosphonoacetate → Acetate + Phosphate  (cytosol)
   Genes: k141_850_104